One subsystem of AGORA2 Salmonella enterica subsp enterica serovar Choleraesuis str, a genome-scale metabolic model of Salmonella enterica subsp enterica serovar Choleraesuis str, version 2.01: 6 reactions and 7 genes.

reaction | equation | compartment | EC | gene rule | PMID
CMP-N-acetylneuraminate:alpha-N-acetylneuraminyl-2,3-beta-D-galactoside alpha-2,8-N-acetylneuraminyltransferase | CMP-N-acetyl-beta-neuraminate(2-) + alpha-N-acetylneuraminosyl-(2->3)-beta-D-galactosyl-(1->4)-beta-D-glucosylceramide(1-) ⇌ CMP + GD3 + H+ | cytosol | - | SEEC0708_RS17210 or WP_000348074.1 | -
CMP-N-acetylneuraminate:alpha-N-acetylneuraminyl-2,3-beta-D-galactoside alpha-2,8-N-acetylneuraminyltransferase | alpha-N-Acetylneuraminyl-2,3-beta-D-galactosyl-R + CMP-N-acetyl-beta-neuraminate(2-) ⇌ alpha-N-Acetylneuraminyl-2,8-alpha-N-acetylneuraminyl-2,3-beta-D- galactosyl-R + CMP + H+ | cytosol | - | SEEC0708_RS17210 or WP_000348074.1 | -
Acylneuraminyl hydrolase | N-acetylneuraminate + GT1b ⇌ GQ1 + H2O | cytosol | - | SEEC0708_RS00320 or WP_000871548.1 | -
Acylneuraminyl hydrolase | N-acetylneuraminate + D-galactosyl-N-acylsphingosine + H+ ⇌ N-Acetylneuraminyl-Galactosylceramide + H2O | cytosol | - | WP_000871548.1 or SEEC0708_RS00320 | -
Dolichyl-beta-D-mannosyl-phosphate dolichylphosphohydrolase | Dolichyl phosphate D-mannose, human liver homolog + 10 H2O ⇌ dolichyl phosphate(2-) + 10 H+ + 10 D-Mannose | cytosol | - | WP_000595626.1 | -
UDP-alpha-D-galactose:D-galactosyl-(1->4)-beta-D-glucosyl-R 3-beta-galactosyltransferase | D-Galactosyl-1,4-beta-D-glucosyl-R + UDP-D-galactose(2-) ⇌ D-Galactosyl-1,3-beta-D-galactosyl-1,4-beta-D-glucosyl-R + H+ + UDP | cytosol | - | SEEC0708_RS18270 or WP_000741216.1 | -

Genes: SEEC0708_RS17210, WP_000348074.1, SEEC0708_RS00320, WP_000871548.1, WP_000595626.1, SEEC0708_RS18270, WP_000741216.1

Subsystem: N-glycan degradation